Pathway: Metabolic pathways - Curtobacterium citreum (part 6 of 6)
KEGG pathway ccit01100
Organism: Curtobacterium citreum (Prokaryotes > Bacteria > Actinomycetota > Curtobacterium)
The steps and any description are KEGG's general ones. This genome's genes are matched to them by orthology.

[Further reactions]
- Starch <=> Dextrin. Starch <=> Dextrin + Maltose (R02112, EC 3.2.1.1, 3.2.1.133). Catalysed by cyclomaltodextrinase / maltogenic alpha-amylase / neopullulanase: QPK07_12415; maltose alpha-D-glucosyltransferase / alpha-amylase: treS (QPK07_08690).
- Cyclomaltodextrin <=> Maltodextrin. Cyclomaltodextrin + H2O <=> Maltodextrin (R03122, EC 3.2.1.54). Catalysed by cyclomaltodextrinase / maltogenic alpha-amylase / neopullulanase: QPK07_12415.
- Maltodextrin <=> Maltose. Maltodextrin + H2O <=> Maltose (R11262, EC 3.2.1.1, 3.2.1.133). Catalysed by cyclomaltodextrinase / maltogenic alpha-amylase / neopullulanase: QPK07_12415; maltose alpha-D-glucosyltransferase / alpha-amylase: treS.
- Maltose <=> D-Glucose. Maltose + H2O <=> 2 D-Glucose (R00028, EC 3.2.1.20). Catalysed by alpha-glucosidase: QPK07_01775, QPK07_12260.
- Maltose <=> alpha,alpha-Trehalose (R01557, EC 5.4.99.16). Catalysed by maltose alpha-D-glucosyltransferase / alpha-amylase: treS.
- Maltose <=> alpha-Maltose 1-phosphate. ATP + Maltose <=> ADP + alpha-Maltose 1-phosphate (R09945, EC 2.7.1.175). Catalysed by maltokinase: QPK07_14350.
- S-Adenosyl-L-homocysteine <=> S-Inosyl-L-homocysteine. S-Adenosyl-L-homocysteine + H2O <=> S-Inosyl-L-homocysteine + Ammonia (R00193, EC 3.5.4.28). Catalysed by 5-methylthioadenosine/S-adenosylhomocysteine deaminase: QPK07_12620.
- Tetrahydrobiopterin <=> 7,8-Dihydrobiopterin. Tetrahydrobiopterin + NADP+ <=> 7,8-Dihydrobiopterin + NADPH + H+ (R11765, EC 1.5.1.3). Catalysed by dihydrofolate reductase: QPK07_05600.
- Naringenin <=> Naringenin 7-O-beta-D-glucoside. Naringenin 7-O-beta-D-glucoside + H2O <=> Naringenin + beta-D-Glucose (R13081, EC 3.2.1.21). Catalysed by beta-glucosidase: QPK07_14135; beta-glucosidase: QPK07_02345.
- L-2,4-Diaminobutanoate <=> 1,3-Diaminopropane. L-2,4-Diaminobutanoate <=> 1,3-Diaminopropane + CO2 (R07650, EC 4.1.1.86). Catalysed by L-2,4-diaminobutyrate decarboxylase: QPK07_10275.
- (S)-4-Hydroxymandelonitrile <=> Dhurrin. Dhurrin + H2O <=> (S)-4-Hydroxymandelonitrile + beta-D-Glucose (R10035, EC 3.2.1.21). Catalysed by beta-glucosidase: QPK07_14135; beta-glucosidase: QPK07_02345.
- Reduced FMN <=> FMN. Reduced FMN + NADP+ <=> FMN + NADPH + H+ (R05706, EC 1.5.1.38). Catalysed by FMN reductase: QPK07_05530, QPK07_11805.
- Formaldehyde <=> Formate. Formaldehyde + NAD+ + H2O <=> Formate + NADH + H+ (R00604, EC 1.2.1.46). Catalysed by glutathione-independent formaldehyde dehydrogenase: fdhA (QPK07_13280).
- Streptomycin 6-phosphate <=> Streptomycin. ATP + Streptomycin <=> ADP + Streptomycin 6-phosphate (R02225, EC 2.7.1.72). Catalysed by streptomycin 6-kinase: QPK07_12300.
- Propanoate <=> Propanoyl-CoA. ATP + Propanoate + CoA <=> AMP + Diphosphate + Propanoyl-CoA (R00925, EC 6.2.1.1). Catalysed by acetyl-CoA synthetase: QPK07_07145, acs.
- Propanoate <=> Propanoyl phosphate. ATP + Propanoate <=> ADP + Propanoyl phosphate (R01353, EC 2.7.2.1). Catalysed by acetate kinase: QPK07_11235.
- D-Tagatose 6-phosphate <=> D-Tagatose 1,6-bisphosphate. D-Tagatose 6-phosphate + ATP <=> D-Tagatose 1,6-bisphosphate + ADP (R03236, EC 2.7.1.11). Catalysed by ATP-dependent phosphofructokinase / diphosphate-dependent phosphofructokinase: QPK07_00475.
- myo-Inositol 4-phosphate <=> myo-Inositol. myo-Inositol 4-phosphate + H2O <=> myo-Inositol + Orthophosphate (R01186, EC 3.1.3.25). Catalysed by myo-inositol-1(or 4)-monophosphatase: QPK07_11435, QPK07_13730.
- Glycerone <=> Glycerone phosphate. Phosphoenolpyruvate + Glycerone <=> Pyruvate + Glycerone phosphate (R01012, EC 2.7.1.121). Catalysed by phosphoenolpyruvate---glycerone phosphotransferase subunit DhaK: dhaK (QPK07_08475), dhaK (QPK07_13285); phosphoenolpyruvate---glycerone phosphotransferase subunit DhaL: dhaL (QPK07_08480), dhaL (QPK07_13290); phosphoenolpyruvate---glycerone phosphotransferase subunit DhaM: dhaM (QPK07_08485).
- Putrescine <=> N-Acetylputrescine. Acetyl-CoA + Putrescine <=> CoA + N-Acetylputrescine (R01154, EC 2.3.1.57). Catalysed by diamine N-acetyltransferase: QPK07_15145.
- Creatinine <=> Creatine. Creatinine + H2O <=> Creatine (R01884, EC 3.5.2.10). Catalysed by creatinine amidohydrolase: QPK07_12660.
- Creatinine <=> N-Methylhydantoin. Creatinine + H2O <=> N-Methylhydantoin + Ammonia (R02922, EC 3.5.4.21). Catalysed by cytosine/creatinine deaminase: QPK07_12635.
- L-Glutamate 5-semialdehyde <=> L-Glutamate. L-Glutamate 5-semialdehyde + NAD+ + H2O <=> L-Glutamate + NADH + H+ (R00245, EC 1.2.1.88). Catalysed by RHH-type transcriptional regulator, proline utilization regulon repressor / proline dehydrogenase / delta 1-pyrroline-5-carboxylate dehydrogenase: QPK07_00520, QPK07_06355.
- D-Galactose <=> D-Tagatose (R13545, EC 5.3.1.4). Catalysed by L-arabinose isomerase: araA.
- Arabinan <=> L-Arabinose. Arabinan + H2O <=> Arabinan + L-Arabinose (R01762, EC 3.2.1.55). Catalysed by alpha-L-arabinofuranosidase: QPK07_12480.
- Lactose <=> alpha-D-Glucose + D-Galactose. Lactose + H2O <=> alpha-D-Glucose + D-Galactose (R01678, EC 3.2.1.23). Catalysed by beta-galactosidase: QPK07_02275.
- Raffinose <=> Sucrose. Raffinose + H2O <=> D-Galactose + Sucrose (R01103, EC 3.2.1.22). Catalysed by alpha-galactosidase: QPK07_06020, QPK07_06055, QPK07_12115.
- Melibiose <=> D-Glucose. Melibiose + H2O <=> D-Galactose + D-Glucose (R01101, EC 3.2.1.22). Catalysed by alpha-galactosidase: QPK07_06020, QPK07_06055, QPK07_12115.
- D-Gal alpha 1->6D-Gal alpha 1->6D-Glucose <=> D-Galactose. D-Gal alpha 1->6D-Gal alpha 1->6D-Glucose + H2O <=> D-Galactose + Melibiose (R05549, EC 3.2.1.22). Catalysed by alpha-galactosidase: QPK07_06020, QPK07_06055, QPK07_12115.
- Raffinose <=> Stachyose. Stachyose + H2O <=> Raffinose + D-Galactose (R03634, EC 3.2.1.22). Catalysed by alpha-galactosidase: QPK07_06020, QPK07_06055, QPK07_12115.
- sn-Glycerol 3-phosphate <=> Glycerol. sn-Glycerol 3-phosphate + H2O <=> Glycerol + Orthophosphate (R00841, EC 3.1.3.21). Catalysed by glycerol-1-phosphatase: QPK07_14225.
- sn-Glycerol 3-phosphate <=> Glycerone phosphate. sn-Glycerol 3-phosphate + NAD+ <=> Glycerone phosphate + NADH + H+ (R00842, EC 1.1.1.94). Catalysed by glycerol-3-phosphate dehydrogenase (NAD(P)+): QPK07_10220.
- sn-Glycerol 3-phosphate <=> Glycerone phosphate. sn-Glycerol 3-phosphate + NADP+ <=> Glycerone phosphate + NADPH + H+ (R00844, EC 1.1.1.94). Catalysed by glycerol-3-phosphate dehydrogenase (NAD(P)+): QPK07_10220.
- sn-Glycerol 3-phosphate <=> Glycerol. ATP + Glycerol <=> ADP + sn-Glycerol 3-phosphate (R00847, EC 2.7.1.30). Catalysed by glycerol kinase: glpK (QPK07_08465).
- sn-Glycerol 3-phosphate <=> Glycerone phosphate. sn-Glycerol 3-phosphate + FAD <=> Glycerone phosphate + FADH2 (R00848, EC 1.1.5.3). Catalysed by glycerol-3-phosphate dehydrogenase: QPK07_12150, QPK07_15290.
- N-Acetyl-D-glucosamine 6-phosphate <=> D-Glucosamine 6-phosphate. N-Acetyl-D-glucosamine 6-phosphate + H2O <=> D-Glucosamine 6-phosphate + Acetate (R02059, EC 3.5.1.25). Catalysed by N-acetylglucosamine-6-phosphate deacetylase: nagA (QPK07_15035), QPK07_16180.
- Lactosylceramide <=> Globotriaosylceramide. H2O + Globotriaosylceramide <=> D-Galactose + Lactosylceramide (R05961, EC 3.2.1.22). Catalysed by alpha-galactosidase: QPK07_06020, QPK07_06055, QPK07_12115.
- CDP-diacylglycerol <=> Phosphatidylglycerophosphate. CDP-diacylglycerol + sn-Glycerol 3-phosphate <=> CMP + Phosphatidylglycerophosphate (R01801, EC 2.7.8.5). Catalysed by CDP-diacylglycerol---glycerol-3-phosphate 3-phosphatidyltransferase: pgsA (QPK07_05635).
- CDP-diacylglycerol + Phosphatidylglycerol <=> Cardiolipin. Phosphatidylglycerol + CDP-diacylglycerol <=> Cardiolipin + CMP (R02030, EC 2.7.8.41). Catalysed by cardiolipin synthase (CMP-forming): QPK07_14415.
- Cardiolipin <=> Phosphatidylglycerol. 2 Phosphatidylglycerol <=> Cardiolipin + Glycerol (R07390, EC 2.7.8.-). Catalysed by cardiolipin synthase A/B: cls (QPK07_11450).
- D-Glucose 6-phosphate <=> D-Glucose. ATP + D-Glucose <=> ADP + D-Glucose 6-phosphate (R00299, EC 2.7.1.2). Catalysed by glucokinase: QPK07_08405; glucokinase: QPK07_03050, QPK07_06565, QPK07_16175.
- D-Glucose 6-phosphate <=> D-Fructose 6-phosphate (R00771, EC 5.3.1.9). Catalysed by glucose-6-phosphate isomerase: pgi.
- Lactosylceramide <=> Glucosylceramide. Lactosylceramide + H2O <=> Glucosylceramide + D-Galactose (R03355, EC 3.2.1.23). Catalysed by beta-galactosidase: QPK07_02275.
- Glutathione <=> Cys-Gly. Glutathione + H2O <=> Cys-Gly + L-Glutamate (R00494, EC 3.4.19.13). Catalysed by gamma-glutamyltranspeptidase / glutathione hydrolase: QPK07_01490.
- Cys-Gly <=> Glycine + L-Cysteine. Cys-Gly + H2O <=> L-Cysteine + Glycine (R00899, EC 3.4.11.1, 3.4.11.2). Catalysed by leucyl aminopeptidase: QPK07_07515; aminopeptidase N: pepN (QPK07_05050).
- Glutathione <=> (5-L-Glutamyl)-L-amino acid. Glutathione + L-Amino acid <=> Cys-Gly + (5-L-Glutamyl)-L-amino acid (R01262, EC 2.3.2.2). Catalysed by gamma-glutamyltranspeptidase / glutathione hydrolase: QPK07_01490.
- R-S-Glutathione <=> R-S-Cysteinylglycine. R-S-Glutathione + H2O <=> R-S-Cysteinylglycine + L-Glutamate (R03916, EC 2.3.2.2). Catalysed by gamma-glutamyltranspeptidase / glutathione hydrolase: QPK07_01490.
- R-S-Cysteinylglycine <=> S-Substituted L-cysteine. R-S-Cysteinylglycine + H2O <=> S-Substituted L-cysteine + Glycine (R04951, EC 3.4.11.1, 3.4.11.2). Catalysed by leucyl aminopeptidase: QPK07_07515; aminopeptidase N: pepN.
- Glutathione disulfide <=> Glutathione. Hydrogen peroxide + 2 Glutathione <=> Glutathione disulfide + 2 H2O (R00274, EC 1.11.1.9). Catalysed by glutathione peroxidase: QPK07_15410.
- L-Fucose <=> L-Fucono-1,5-lactone. L-Fucose + NAD+ <=> L-Fucono-1,5-lactone + NADH + H+ (R08926, EC 1.1.1.122). Catalysed by D-threo-aldose 1-dehydrogenase: QPK07_14530.
- L-Fucono-1,5-lactone <=> L-Fuconate. L-Fucono-1,5-lactone + H2O <=> L-Fuconate (R10689, EC 3.1.1.120). Catalysed by L-fucono-1,5-lactonase: QPK07_14505.
- Peptide <=> L-Proline. Peptide + H2O <=> L-Proline + Peptide (R00135, EC 3.4.11.5). Catalysed by proline iminopeptidase: QPK07_00920.
- 4-Hydroxy-2-oxoglutarate <=> Glyoxylate. 4-Hydroxy-2-oxoglutarate <=> Pyruvate + Glyoxylate (R00470, EC 4.1.3.42). Catalysed by 2-dehydro-3-deoxyphosphogluconate aldolase / (4S)-4-hydroxy-2-oxoglutarate aldolase: QPK07_11905.
- L-Asparagine <=> L-Aspartate. L-Asparagine + H2O <=> L-Aspartate + Ammonia (R00485, EC 3.5.1.1). Catalysed by L-asparaginase: QPK07_05855.
- ITP <=> IMP. ITP + H2O <=> IMP + Diphosphate (R00720, EC 3.6.1.66). Catalysed by XTP/dITP diphosphohydrolase: rdgB.
- ITP <=> IDP. ATP + IDP <=> ADP + ITP (R00722, EC 2.7.4.6). Catalysed by nucleoside-diphosphate kinase: ndk.
- D-Sorbitol <=> D-Fructose. D-Sorbitol + NAD+ <=> D-Fructose + NADH + H+ (R00875, EC 1.1.1.14). Catalysed by L-iditol 2-dehydrogenase: QPK07_03755.
- Dolichyl phosphate D-mannose <=> GDP-mannose + Dolichyl phosphate. GDP-mannose + Dolichyl phosphate <=> GDP + Dolichyl phosphate D-mannose (R01009, EC 2.4.1.83). Catalysed by dolichol-phosphate mannosyltransferase: QPK07_04890, QPK07_10680.
- D-Ribose <=> D-Ribose 5-phosphate. ATP + D-Ribose <=> ADP + D-Ribose 5-phosphate (R01051, EC 2.7.1.15). Catalysed by ribokinase: QPK07_01640.
- O-Acetyl-L-homoserine <=> L-Homocysteine. O-Acetyl-L-homoserine + Hydrogen sulfide <=> L-Homocysteine + Acetate (R01287, EC 2.5.1.49). Catalysed by O-acetylhomoserine (thiol)-lyase: QPK07_09770, QPK07_09915, QPK07_13055.
- 5-Methylcytosine <=> Thymine. 5-Methylcytosine + H2O <=> Thymine + Ammonia (R01411, EC 3.5.4.1). Catalysed by cytosine/creatinine deaminase: QPK07_12635.
- D-Xylose <=> D-Xylulose (R01432, EC 5.3.1.5). Catalysed by xylose isomerase: xylA.
- D-Xylose <=> Xylitol. Xylitol + Oxygen <=> D-Xylose + Hydrogen peroxide (R07152, EC 1.1.3.41). Catalysed by alditol oxidase: QPK07_11855, QPK07_12365.
- Deoxycytidine <=> dCMP. dCMP + H2O <=> Deoxycytidine + Orthophosphate (R01664, EC 3.1.3.5). Catalysed by 5'-nucleotidase: QPK07_12730; 5'-nucleotidase: QPK07_02670.
- Pyridoxal <=> Pyridoxine. Pyridoxine + NADP+ <=> Pyridoxal + NADPH + H+ (R01708, EC 1.1.1.65). Catalysed by pyridoxine 4-dehydrogenase: QPK07_05775, QPK07_16405.
- Pyridoxal <=> Pyridoxamine. Pyridoxamine + H2O + Oxygen <=> Pyridoxal + Ammonia + Hydrogen peroxide (R01710, EC 1.4.3.5). Catalysed by pyridoxamine 5'-phosphate oxidase: QPK07_12665.
- Pyridoxal <=> Pyridoxine. Pyridoxine + Oxygen <=> Pyridoxal + Hydrogen peroxide (R01711, EC 1.4.3.5). Catalysed by pyridoxamine 5'-phosphate oxidase: QPK07_12665.
- O-Acetyl-L-homoserine <=> L-Homoserine. Acetyl-CoA + L-Homoserine <=> CoA + O-Acetyl-L-homoserine (R01776, EC 2.3.1.31). Catalysed by homoserine O-acetyltransferase/O-succinyltransferase: QPK07_09775.
- O-Acetyl-L-homoserine <=> L-Homocysteine. O-Acetyl-L-homoserine + Thiosulfate + Thioredoxin + H+ <=> L-Homocysteine + Sulfite + Thioredoxin disulfide + Acetate (R02026). Catalysed by cystathionine gamma-synthase: QPK07_11280; O-acetylhomoserine (thiol)-lyase: QPK07_09770, QPK07_09915, QPK07_13055.
- Mannitol <=> D-Mannitol 1-phosphate. D-Mannitol 1-phosphate + H2O <=> Mannitol + Orthophosphate (R02167, EC 3.1.3.22). Catalysed by mannitol-1-/sugar-/sorbitol-6-phosphatase: QPK07_15930.
- D-Mannitol 1-phosphate <=> D-Fructose 6-phosphate. D-Mannitol 1-phosphate + NAD+ <=> D-Fructose 6-phosphate + NADH + H+ (R00758, EC 1.1.1.17). Catalysed by mannitol-1-phosphate 5-dehydrogenase: QPK07_10435, QPK07_11000.
- Nicotinamide-beta-riboside <=> Nicotinamide. Nicotinamide-beta-riboside + Orthophosphate <=> Nicotinamide + alpha-D-Ribose 1-phosphate (R02294, EC 2.4.2.1). Catalysed by purine-nucleoside phosphorylase: QPK07_10880.
- Nicotinamide-beta-riboside <=> Nicotinamide D-ribonucleotide. Nicotinamide D-ribonucleotide + H2O <=> Nicotinamide-beta-riboside + Orthophosphate (R02323, EC 3.1.3.5). Catalysed by 5'-nucleotidase: QPK07_12730; 5'-nucleotidase: QPK07_02670.
- Nicotinamide D-ribonucleotide <=> NAD+. NAD+ + H2O <=> AMP + Nicotinamide D-ribonucleotide (R00103, EC 3.6.1.22). Catalysed by NAD+ diphosphatase: nudC.
- Nicotinamide D-ribonucleotide <=> NAD+. ATP + Nicotinamide D-ribonucleotide <=> Diphosphate + NAD+ (R00137, EC 2.7.7.18). Catalysed by nicotinate-nucleotide adenylyltransferase: nadD.
- Nicotinamide D-ribonucleotide <=> Nicotinamide. Nicotinamide D-ribonucleotide + Diphosphate <=> Nicotinamide + 5-Phospho-alpha-D-ribose 1-diphosphate (R01271, EC 2.4.2.12). Catalysed by nicotinamide phosphoribosyltransferase: QPK07_15220.
- Nicotinamide D-ribonucleotide <=> Nicotinate D-ribonucleotide. Nicotinamide D-ribonucleotide + H2O <=> Nicotinate D-ribonucleotide + Ammonia (R02322, EC 3.5.1.42). Catalysed by nicotinamide-nucleotide amidase: QPK07_05640.
- Deoxycytidine <=> Deoxyuridine. Deoxycytidine + H2O <=> Deoxyuridine + Ammonia (R02485, EC 3.5.4.5). Catalysed by cytidine deaminase: QPK07_10905.
- Deoxyuridine <=> dUMP. ATP + Deoxyuridine <=> ADP + dUMP (R02099, EC 2.7.1.21). Catalysed by thymidine kinase: QPK07_11175.
- Deoxyuridine <=> dUMP. dUMP + H2O <=> Deoxyuridine + Orthophosphate (R02102, EC 3.1.3.5). Catalysed by 5'-nucleotidase: QPK07_12730; 5'-nucleotidase: QPK07_02670.
- Deoxyuridine <=> Uracil. Deoxyuridine + Orthophosphate <=> Uracil + 2-Deoxy-D-ribose 1-phosphate (R02484, EC 2.4.2.4, 2.4.2.1). Catalysed by thymidine phosphorylase: QPK07_10900; purine-nucleoside phosphorylase: QPK07_10880.
- Mannitol <=> D-Mannitol 1-phosphate. Protein N(pi)-phospho-L-histidine + Mannitol <=> Protein histidine + D-Mannitol 1-phosphate (R02704, EC 2.7.1.197). Catalysed by mannitol PTS system EIIA component: QPK07_11005; mannitol PTS system EIICBA or EIICB component: QPK07_11010.
- beta-D-Fructose 6-phosphate <=> alpha-D-Glucose 6-phosphate. alpha-D-Glucose 6-phosphate <=> beta-D-Fructose 6-phosphate (R02740, EC 5.3.1.9). Catalysed by glucose-6-phosphate isomerase: pgi.
- 2-Deoxy-D-ribose 5-phosphate <=> D-Glyceraldehyde 3-phosphate. 2-Deoxy-D-ribose 5-phosphate <=> D-Glyceraldehyde 3-phosphate + Acetaldehyde (R01066, EC 4.1.2.4). Catalysed by deoxyribose-phosphate aldolase: deoC (QPK07_08410).
- 2-Deoxy-D-ribose 5-phosphate <=> Deoxyribose. 2-Deoxy-D-ribose 5-phosphate + ADP <=> Deoxyribose + ATP (R02750, EC 2.7.1.15). Catalysed by ribokinase: QPK07_01640.
- 3-Oxoacyl-[acyl-carrier protein] <=> (3R)-3-Hydroxyacyl-[acyl-carrier protein]. (3R)-3-Hydroxyacyl-[acyl-carrier protein] + NADP+ <=> 3-Oxoacyl-[acyl-carrier protein] + NADPH + H+ (R02767, EC 1.1.1.100). Catalysed by 3-oxoacyl-[acyl-carrier protein] reductase: QPK07_02930, QPK07_05865.
- UDP-N-acetylmuramoyl-L-alanine <=> UDP-N-acetylmuramoyl-L-alanyl-D-glutamate. ATP + UDP-N-acetylmuramoyl-L-alanine + D-Glutamate <=> ADP + Orthophosphate + UDP-N-acetylmuramoyl-L-alanyl-D-glutamate (R02783, EC 6.3.2.9). Catalysed by UDP-N-acetylmuramoylalanine--D-glutamate ligase: murD (QPK07_06640).
- UDP-N-acetylmuramoyl-L-alanyl-gamma-D-glutamyl-L-lysine <=> UDPMurNAc(oyl-L-Ala-D-gamma-Glu-L-Lys-D-Ala-D-Ala). ATP + UDP-N-acetylmuramoyl-L-alanyl-gamma-D-glutamyl-L-lysine + D-Alanyl-D-alanine <=> ADP + Orthophosphate + UDPMurNAc(oyl-L-Ala-D-gamma-Glu-L-Lys-D-Ala-D-Ala) (R04573, EC 6.3.2.10). Catalysed by UDP-N-acetylmuramoyl-tripeptide--D-alanyl-D-alanine ligase: murF.
- UDPMurNAc(oyl-L-Ala-D-gamma-Glu-L-Lys-D-Ala-D-Ala) <=> MurAc(oyl-L-Ala-D-gamma-Glu-L-Lys-D-Ala-D-Ala)-diphospho-undecaprenol. UDPMurNAc(oyl-L-Ala-D-gamma-Glu-L-Lys-D-Ala-D-Ala) + di-trans,poly-cis-Undecaprenyl phosphate <=> UMP + MurAc(oyl-L-Ala-D-gamma-Glu-L-Lys-D-Ala-D-Ala)-diphospho-undecaprenol (R05629, EC 2.7.8.13). Catalysed by phospho-N-acetylmuramoyl-pentapeptide-transferase: mraY.
- MurAc(oyl-L-Ala-D-gamma-Glu-L-Lys-D-Ala-D-Ala)-diphospho-undecaprenol <=> Undecaprenyl-diphospho-N-acetylmuramoyl-(N-acetylglucosamine)-L-alanyl-gamma-D-glutamyl-L-lysyl-D-alanyl-D-alanine. MurAc(oyl-L-Ala-D-gamma-Glu-L-Lys-D-Ala-D-Ala)-diphospho-undecaprenol + UDP-N-acetyl-alpha-D-glucosamine <=> Undecaprenyl-diphospho-N-acetylmuramoyl-(N-acetylglucosamine)-L-alanyl-gamma-D-glutamyl-L-lysyl-D-alanyl-D-alanine + UDP (R05662, EC 2.4.1.227). Catalysed by UDP-N-acetylglucosamine--N-acetylmuramyl-(pentapeptide) pyrophosphoryl-undecaprenol N-acetylglucosamine transferase: QPK07_06650.
- Undecaprenyl-diphospho-N-acetylmuramoyl-(N-acetylglucosamine)-L-alanyl-gamma-D-glutamyl-L-lysyl-D-alanyl-D-alanine <=> Undecaprenyl-diphospho-N-acetylmuramoyl-(N-acetylglucosamine)-L-alanyl-D-isoglutaminyl-L-lysyl-D-alanyl-D-alanine. ATP + Undecaprenyl-diphospho-N-acetylmuramoyl-(N-acetylglucosamine)-L-alanyl-gamma-D-glutamyl-L-lysyl-D-alanyl-D-alanine + Ammonia <=> ADP + Orthophosphate + Undecaprenyl-diphospho-N-acetylmuramoyl-(N-acetylglucosamine)-L-alanyl-D-isoglutaminyl-L-lysyl-D-alanyl-D-alanine (R05030, EC 6.3.5.13). Catalysed by lipid II isoglutaminyl synthase (glutamine-hydrolysing): QPK07_07535.
- XTP <=> Xanthosine 5'-phosphate. XTP + H2O <=> Xanthosine 5'-phosphate + Diphosphate (R02720, EC 3.6.1.66). Catalysed by XTP/dITP diphosphohydrolase: rdgB.
- Pantetheine <=> Pantetheine 4'-phosphate. ATP + Pantetheine <=> ADP + Pantetheine 4'-phosphate (R02971, EC 2.7.1.33). Catalysed by type I pantothenate kinase: coaA.
- UDP-N-acetylmuramoyl-L-alanine <=> UDP-N-acetylmuramate. ATP + UDP-N-acetylmuramate + L-Alanine <=> ADP + Orthophosphate + UDP-N-acetylmuramoyl-L-alanine (R03193, EC 6.3.2.8). Catalysed by UDP-N-acetylmuramate--alanine ligase: murC (QPK07_06655).
- O-Acetyl-L-homoserine <=> L-Cystathionine. O-Acetyl-L-homoserine + L-Cysteine <=> L-Cystathionine + Acetate (R03217, EC 2.5.1.48). Catalysed by cystathionine gamma-synthase: QPK07_11280.
- Carbamate <=> Carbamoyl phosphate. ATP + Carbamate <=> ADP + Carbamoyl phosphate (R01395, EC 6.3.5.5). Catalysed by carbamoyl-phosphate synthase large subunit: carB; carbamoyl-phosphate synthase small subunit: carA.
- D-Allose 6-phosphate <=> D-Allulose 6-phosphate (R09030, EC 5.3.1.6). Catalysed by ribose 5-phosphate isomerase B: QPK07_05070, QPK07_12195.
- L-Selenocysteine <=> L-Alanine + Hydrogen selenide. L-Selenocysteine + Reduced acceptor <=> Hydrogen selenide + L-Alanine + Acceptor (R03599, EC 4.4.1.16). Catalysed by cysteine desulfurase / selenocysteine lyase: QPK07_12100.
- 2-Dehydro-3-deoxy-L-fuconate <=> L-Fuconate. L-Fuconate <=> 2-Dehydro-3-deoxy-L-fuconate + H2O (R03688, EC 4.2.1.68). Catalysed by L-fuconate dehydratase: QPK07_14560.
- Phylloquinone <=> Phylloquinol. Phylloquinone + NADH + H+ <=> Phylloquinol + NAD+ (R03816, EC 1.6.5.2). Catalysed by NAD(P)H dehydrogenase (quinone): QPK07_00305, QPK07_00830, QPK07_12870.
- Glutaminyl-tRNA <=> L-Glutamyl-tRNA(Gln). Glutaminyl-tRNA + L-Glutamate + Orthophosphate + ADP <=> L-Glutamyl-tRNA(Gln) + L-Glutamine + ATP + H2O (R03905, EC 6.3.5.7). Catalysed by aspartyl-tRNA(Asn)/glutamyl-tRNA(Gln) amidotransferase subunit A: gatA (QPK07_04730); aspartyl-tRNA(Asn)/glutamyl-tRNA(Gln) amidotransferase subunit B: gatB (QPK07_04735); aspartyl-tRNA(Asn)/glutamyl-tRNA(Gln) amidotransferase subunit C: gatC (QPK07_04725).
- alpha-D-Galactosyl-(1->4)-beta-D-galactosyl-(1->4)-beta-D-glucosyl-(1<->1)-ceramide <=> Lactosylceramide. alpha-D-Galactosyl-(1->4)-beta-D-galactosyl-(1->4)-beta-D-glucosyl-(1<->1)-ceramide + H2O <=> D-Galactose + Lactosylceramide (R03618, EC 3.2.1.22). Catalysed by alpha-galactosidase: QPK07_06020, QPK07_06055, QPK07_12115.
- 2-Methylbut-2-enoyl-CoA <=> (S)-2-Methylbutanoyl-CoA. (S)-2-Methylbutanoyl-CoA + Acceptor <=> 2-Methylbut-2-enoyl-CoA + Reduced acceptor (R03172, EC 1.3.8.7). Catalysed by acyl-CoA dehydrogenase: QPK07_07115.
- O-1-Alk-1-enyl-2-acyl-sn-glycero-3-phosphoethanolamine <=> 1-Alkenyl-2-acylglycerol. O-1-Alk-1-enyl-2-acyl-sn-glycero-3-phosphoethanolamine + H2O <=> 1-Alkenyl-2-acylglycerol + Ethanolamine phosphate (R07381, EC 3.1.4.3). Catalysed by phospholipase C: QPK07_00295, QPK07_02655.
- Phenylpropanoate <=> cis-3-(Carboxy-ethyl)-3,5-cyclo-hexadiene-1,2-diol. Phenylpropanoate + Oxygen + NADH + H+ <=> cis-3-(Carboxy-ethyl)-3,5-cyclo-hexadiene-1,2-diol + NAD+ (R06782, EC 1.14.12.19). Catalysed by 3-phenylpropionate/trans-cinnamate dioxygenase ferredoxin reductase component: QPK07_01750; 3-phenylpropionate/trans-cinnamate dioxygenase ferredoxin component: QPK07_08820.
- L-Selenocysteine <=> L-Selenocystathionine. O-Phosphorylhomoserine + L-Selenocysteine <=> L-Selenocystathionine + Orthophosphate (R04944, EC 2.5.1.48). Catalysed by cystathionine gamma-synthase: QPK07_11280.
- L-Selenocystathionine <=> Selenohomocysteine. L-Selenocystathionine + H2O <=> Selenohomocysteine + Ammonia + Pyruvate (R04941, EC 4.4.1.13). Catalysed by cysteine-S-conjugate beta-lyase: QPK07_04290, QPK07_15050.
- Selenohomocysteine <=> L-Selenomethionine. Selenohomocysteine + 5-Methyltetrahydropteroyltri-L-glutamate <=> L-Selenomethionine + Tetrahydropteroyltri-L-glutamate (R09365, EC 2.1.1.14). Catalysed by 5-methyltetrahydropteroyltriglutamate--homocysteine methyltransferase: QPK07_12815, QPK07_14000.
- L-Selenomethionine <=> Selenomethionyl-tRNA(Met). ATP + L-Selenomethionine + tRNA(Met) <=> AMP + Diphosphate + Selenomethionyl-tRNA(Met) (R04773, EC 6.1.1.10). Catalysed by methionyl-tRNA synthetase: metG (QPK07_13115).
- L-Selenocysteine <=> L-Selenocystathionine. O-Succinyl-L-homoserine + L-Selenocysteine <=> L-Selenocystathionine + Succinate (R04946, EC 2.5.1.48). Catalysed by cystathionine gamma-synthase: QPK07_11280.
- 4-Chlorocatechol <=> 5-Chloro-2-hydroxymuconic semialdehyde. 4-Chlorocatechol + Oxygen <=> 5-Chloro-2-hydroxymuconic semialdehyde (R05406, EC 1.13.11.2). Catalysed by catechol 2,3-dioxygenase: QPK07_02925.
- L-Allothreonine <=> Glycine. L-Allothreonine <=> Glycine + Acetaldehyde (R06171, EC 4.1.2.48). Catalysed by threonine aldolase: QPK07_12225.
- (R)-Lipoate <=> Lipoyl-AMP. ATP + (R)-Lipoate <=> Diphosphate + Lipoyl-AMP (R07770, EC 6.3.1.20). Catalysed by lipoate---protein ligase: QPK07_03235.
- 1D-chiro-Inositol <=> 1-Keto-D-chiro-inositol. 1D-chiro-Inositol + NAD+ <=> 1-Keto-D-chiro-inositol + NADH + H+ (R09951, EC 1.1.1.369). Catalysed by myo-inositol 2-dehydrogenase / D-chiro-inositol 1-dehydrogenase: QPK07_04150.
- Linamarin <=> Acetone cyanohydrin. Linamarin + H2O <=> Acetone cyanohydrin + beta-D-Glucose (R10040, EC 3.2.1.21). Catalysed by beta-glucosidase: QPK07_14135; beta-glucosidase: QPK07_02345.
- (S)-2-Aminobutanoate <=> 2-Oxobutanoate. (S)-2-Aminobutanoate + 2-Oxoglutarate <=> 2-Oxobutanoate + L-Glutamate (R10991, EC 2.6.1.42). Catalysed by branched-chain amino acid aminotransferase: QPK07_10410.
- (R)-Lipoate <=> Enzyme N6-(lipoyl)lysine. ATP + (R)-Lipoate + [Lipoyl-carrier protein]-L-lysine <=> Protein N6-(lipoyl)lysine + AMP + Diphosphate (R11143, EC 6.3.1.20). Catalysed by lipoate---protein ligase: QPK07_03235.
- (R)-Lipoate <=> Lipoylprotein. ATP + (R)-Lipoate + Glycine cleavage system H <=> Lipoylprotein + AMP + Diphosphate (R12433, EC 6.3.1.20). Catalysed by lipoate---protein ligase: QPK07_03235.
- Dihydrolipoate <=> Dihydrolipoyl-AMP. ATP + Dihydrolipoate <=> Dihydrolipoyl-AMP + Diphosphate (R12434). Catalysed by lipoate---protein ligase: QPK07_03235.
- Daidzin <=> Daidzein. Daidzin + H2O <=> Daidzein + beta-D-Glucose (R13051, EC 3.2.1.21). Catalysed by beta-glucosidase: QPK07_14135; beta-glucosidase: QPK07_02345.
- Acyl-[acyl-carrier protein] + Malonyl-[acyl-carrier protein] <=> 3-Oxoacyl-[acyl-carrier protein] + CO2 + Acyl-carrier protein (R02768, EC 2.3.1.179). Catalysed by 3-oxoacyl-[acyl-carrier-protein] synthase II: QPK07_07065.

[Other genes on the map]
- QPK07_09805: hypothetical protein [K00407]
- atpB (QPK07_09505): F0F1 ATP synthase subunit A [K02108]
- QPK07_09495: F0F1 ATP synthase subunit B [K02109]
- atpE (QPK07_09500): ATP synthase F0 subunit C [K02110]
- atpA (QPK07_09485): F0F1 ATP synthase subunit alpha [K02111; EC 7.1.2.2, 7.2.2.1]
- atpD (QPK07_09475): F0F1 ATP synthase subunit beta [K02112; EC 7.1.2.2, 7.2.2.1]
- QPK07_09490: F0F1 ATP synthase subunit delta [K02113]
- QPK07_09470: F0F1 ATP synthase subunit epsilon [K02114]
- QPK07_09480: F0F1 ATP synthase subunit gamma [K02115]
- ctaD (QPK07_06745): cytochrome c oxidase subunit I [K02274; EC 7.1.1.9]
- coxB (QPK07_06740): cytochrome c oxidase subunit II [K02275; EC 7.1.1.9]
- QPK07_08455: heme-copper oxidase subunit III [K02276; EC 7.1.1.9]
- nagB (QPK07_15055): glucosamine-6-phosphate deaminase [K02564; EC 3.5.99.6]
- QPK07_06620: penicillin-binding protein 2 [K03587; EC 3.4.16.4]
- QPK07_03960: FAD-dependent oxidoreductase [K03885; EC 1.6.5.9]
- QPK07_08610: FAD-dependent oxidoreductase [K03885; EC 1.6.5.9]
- QPK07_13250: NAD(P)/FAD-dependent oxidoreductase [K03885; EC 1.6.5.9]
- QPK07_08450: cytochrome c [K03889; EC 7.1.1.8]
- QPK07_08445: Rieske 2Fe-2S domain-containing protein [K03890; EC 7.1.1.8]
- QPK07_08440: cytochrome bc complex cytochrome b subunit [K03891; EC 7.1.1.8]
- QPK07_00090: penicillin-binding protein 2 [K05364]
- QPK07_08645: D-alanyl-D-alanine carboxypeptidase [K07258; EC 3.4.16.4]
- dacB (QPK07_11075): D-alanyl-D-alanine carboxypeptidase/D-alanyl-D-alanine-endopeptidase [K07259; EC 3.4.16.4, 3.4.21.-]
- QPK07_03935: M15 family metallopeptidase [K07260; EC 3.4.17.14]
- QPK07_13045: glycosyltransferase family 39 protein [K14340; EC 2.4.1.-]
- QPK07_06750: cytochrome c oxidase subunit 4 [K27109; EC 7.1.1.9]

[Modules complete in this genome]
- Valine/isoleucine biosynthesis, pyruvate => valine / 2-oxobutanoate => isoleucine (M00019)
- Serine biosynthesis, glycerate-3P => serine (M00020)
- Cysteine biosynthesis, serine => cysteine (M00021)
- Shikimate pathway, phosphoenolpyruvate + erythrose-4P => chorismate (M00022)
- C10-C20 isoprenoid biosynthesis, bacteria (M00364)
- C10-C20 isoprenoid biosynthesis, archaea (M00365)
- Histidine biosynthesis, PRPP => histidine (M00026)
- Ornithine biosynthesis, glutamate => ornithine (M00028)
- De novo purine biosynthesis, PRPP + glutamine => IMP (M00048)
- Adenine ribonucleotide biosynthesis, IMP => ADP,ATP (M00049)
- Guanine ribonucleotide biosynthesis, IMP => GDP,GTP (M00050)
- Pyrimidine ribonucleotide biosynthesis, UMP => UDP/UTP,CDP/CTP (M00052)
- Deoxyribonucleotide biosynthesis, ADP/GDP/CDP/UDP => dATP/dGTP/dCTP/dUTP (M00053)
- beta-Oxidation, acyl-CoA synthesis (M00086)
- Glucuronate degradation, glucuronate => pyruvate + glyceraldehyde-3P (M00061)
- Formaldehyde assimilation, ribulose monophosphate pathway (M00345)
- Succinate dehydrogenase, prokaryotes (M00149)
- Citrate cycle, first carbon oxidation, oxaloacetate => 2-oxoglutarate (M00010)
- Citrate cycle, second carbon oxidation, 2-oxoglutarate => oxaloacetate (M00011)
- Glycolysis, core module involving three-carbon compounds (M00002)
- Gluconeogenesis, oxaloacetate => fructose-6P (M00003)
- Pentose phosphate pathway (Pentose phosphate cycle) (M00004)
- PRPP biosynthesis, ribose-5P => PRPP (M00005)
- Pentose phosphate pathway, oxidative phase, glucose-6P => ribulose-5P (M00006)
- Glycolysis (Embden-Meyerhof pathway), glucose => pyruvate (M00001)
- NAD biosynthesis, aspartate => quinolinate => NAD (M00115)
- Pentose phosphate pathway, non-oxidative phase, fructose-6P => ribose-5P (M00007)
- Citrate cycle (TCA cycle, Krebs cycle) (M00009)
- Proline biosynthesis, glutamate => proline (M00015)
- Lysine biosynthesis, succinyl-DAP pathway, aspartate => lysine (M00016)
- Methionine biosynthesis, aspartate => homoserine => methionine (M00017)
- Threonine biosynthesis, aspartate => homoserine => threonine (M00018)
- Coenzyme A biosynthesis, pantothenate => CoA (M00120)
- C5 isoprenoid biosynthesis, non-mevalonate pathway (M00096)
- Cytochrome bc1 complex respiratory unit (M00151)
- Cytochrome c oxidase, prokaryotes (M00155)
- UDP-Glc biosynthesis, Glc => UDP-Glc (M00549)
- Glycine cleavage system (M00621)
- Galactose degradation, Leloir pathway, galactose => alpha-D-glucose-1P (M00632)
- UDP-Gal biosynthesis, Gal => UDP-Gal (M00554)
- Isoleucine biosynthesis, threonine => 2-oxobutanoate => isoleucine (M00570)
- F-type ATPase, prokaryotes and chloroplasts (M00157)
- Phosphate acetyltransferase-acetate kinase pathway, acetyl-CoA => acetate (M00579)
- Leucine biosynthesis, 2-oxoisovalerate => 2-oxoisocaproate (M00432)
- Pyruvate oxidation, pyruvate => acetyl-CoA (M00307)
- Arginine biosynthesis, ornithine => arginine (M00844)
- dTDP-L-Rha biosynthesis, Glc-1P => dTDP-L-Rha (M00793)
- Lipoic acid biosynthesis, plants and bacteria, octanoyl-ACP => dihydrolipoyl-E2/H (M00881)
- Pyrimidine deoxyribonucleotide biosynthesis, UDP => dTTP (M00938)
- Proline degradation, proline => glutamate (M00970)
- UDP-GlcNAc biosynthesis, prokaryotes, Fru-6P => UDP-GlcNAc (M00909)
- Pyridoxal phosphate biosynthesis, R5P + glyceraldehyde-3P + glutamine => pyridoxal-P (M00916)
- Thiamine salvage pathway, HMP/HET => TMP (M00899)
- UDP-MurNAc biosynthesis, Fru-6P => UDP-MurNAc (M00995)
- Ornithine-ammonia cycle (M00978)
- GDP-Man biosynthesis, Fru-6P => GDP-Man (M01000)

[Related pathways]
- Glycolysis / Gluconeogenesis; Citrate cycle (TCA cycle); Pentose phosphate pathway; Pentose and glucuronate interconversions; Fructose and mannose metabolism; Galactose metabolism; Ascorbate and aldarate metabolism; Fatty acid biosynthesis; Fatty acid degradation; Ubiquinone and other terpenoid-quinone biosynthesis; Oxidative phosphorylation; Arginine biosynthesis; Purine metabolism; Pyrimidine metabolism; Alanine, aspartate and glutamate metabolism; Glycine, serine and threonine metabolism; Monobactam biosynthesis; Cysteine and methionine metabolism; Valine, leucine and isoleucine degradation; Valine, leucine and isoleucine biosynthesis; Lysine biosynthesis; Lysine degradation; Penicillin and cephalosporin biosynthesis; Arginine and proline metabolism; Carbapenem biosynthesis; Histidine metabolism; Tyrosine metabolism; Phenylalanine metabolism; Benzoate degradation; Tryptophan metabolism; Phenylalanine, tyrosine and tryptophan biosynthesis; Novobiocin biosynthesis; Phenazine biosynthesis; beta-Alanine metabolism; Taurine and hypotaurine metabolism; Selenocompound metabolism; Cyanoamino acid metabolism; D-Amino acid metabolism; Glutathione metabolism; Starch and sucrose metabolism; Other glycan degradation; Other types of O-glycan biosynthesis; Mannose type O-glycan biosynthesis; Amino sugar and nucleotide sugar metabolism; Streptomycin biosynthesis; Polyketide sugar unit biosynthesis; Acarbose and validamycin biosynthesis; Lipopolysaccharide biosynthesis; O-Antigen nucleotide sugar biosynthesis; O-Antigen repeat unit biosynthesis; Exopolysaccharide biosynthesis; Peptidoglycan biosynthesis; Teichoic acid biosynthesis; Glycerolipid metabolism; Inositol phosphate metabolism; Glycerophospholipid metabolism; alpha-Linolenic acid metabolism; Sphingolipid metabolism; Pyruvate metabolism; Xylene degradation; Aminobenzoate degradation; Glyoxylate and dicarboxylate metabolism; Nitrotoluene degradation; Propanoate metabolism; Styrene degradation; Butanoate metabolism; C5-Branched dibasic acid metabolism; One carbon pool by folate; Methane metabolism; Carbon fixation by Calvin cycle; Other carbon fixation pathways; Thiamine metabolism; Riboflavin metabolism; Vitamin B6 metabolism; Nicotinate and nicotinamide metabolism; Pantothenate and CoA biosynthesis; Biotin metabolism; Lipoic acid metabolism; Folate biosynthesis; Porphyrin metabolism; Terpenoid backbone biosynthesis; Carotenoid biosynthesis; Pinene, camphor and geraniol degradation; Nitrogen metabolism; Sulfur metabolism; Caprolactam degradation; Degradation of flavonoids; Biosynthesis of various plant secondary metabolites; Biosynthesis of unsaturated fatty acids
